Path2Models BMID000000142492: Aminoacyl-tRNA biosynthesis
Organism: Mycobacterium smegmatis (strain ATCC 700084 / mc(2)155)
23 reactions and 32 genes.
The model assigns no subsystems; reactions are grouped by the KEGG pathway of their KEGG reaction, so a group may be only a fragment of its pathway. Arrows are two-way because the pipeline did not curate directions.

1. selenophosphate:L-seryl-tRNASec selenium transferase, EC 2.9.1.1
   H(+) + phosphate + L-selenocysteinyl-tRNA(Sec) <=> selenophosphate + L-seryl-tRNA(Sec)  (intracellular)
   Genes: MSMEI_1811
   KEGG R08219

2. L-serine:tRNASec ligase (AMP-forming), EC 6.1.1.11
   H(+) + ATP + L-serine + tRNA(Sec) <=> diphosphate(3-) + AMP + L-seryl-tRNA(Sec)  (intracellular)
   Genes: MSMEI_6245
   KEGG R08218

3. L-glutamate:tRNA(Glu) ligase (AMP-forming), EC 6.1.1.17, 6.1.1.24
   ATP + L-glutamate + tRNA(Glu) <=> diphosphate(3-) + AMP + L-glutamyl-tRNA(Glu)  (intracellular)
   Genes: MSMEI_2323 or MSMEI_6141
   KEGG R05578

4. Glu-tRNA(Gln):L-glutamine amido-ligase(ADP-forming), EC 6.3.5.7
   H2O + ATP + L-glutamine zwitterion + L-glutamyl-tRNA(Glu) <=> 2 H(+) + ADP + L-glutamate + Gln-tRNA(Gln) + phosphate  (intracellular)
   Genes: MSMEI_0801 or MSMEI_1056 or MSMEI_1058 or MSMEI_2304 or MSMEI_2305 or MSMEI_2307 or MSMEI_2437 or MSMEI_2911
   KEGG R03905

5. Asp-tRNA(Asn):L-glutamine amido-ligase (ADP-forming), EC 6.3.5.6
   H2O + ATP + L-glutamine zwitterion + L-aspartyl-tRNA(Asn) <=> 2 H(+) + ADP + L-glutamate + Asn-tRNA(Asn) + phosphate  (intracellular)
   Genes: MSMEI_0801 or MSMEI_1056 or MSMEI_1058 or MSMEI_2304 or MSMEI_2305 or MSMEI_2307 or MSMEI_2437 or MSMEI_2911
   KEGG R04212

6. L-Isoleucine:tRNA(Ile) ligase (AMP-forming), EC 6.1.1.5
   H(+) + diphosphate(3-) + AMP + L-isoleucyl-tRNA(Ile) <=> L-isoleucine zwitterion + ATP + tRNA(Ile)  (intracellular)
   Genes: MSMEI_3087
   KEGG R03656

7. L-Histidine:tRNA(His) ligase (AMP-forming), EC 6.1.1.21
   H(+) + diphosphate(3-) + AMP + L-histidyl-tRNA(His) <=> L-histidine zwitterion + ATP + tRNA(His)  (intracellular)
   Genes: MSMEI_2902
   KEGG R03655

8. L-Phenylalanine:tRNA(Ala) ligase (AMP-forming), EC 6.1.1.20
   H(+) + diphosphate(3-) + AMP + L-phenylalanyl-tRNA(Phe) <=> ATP + tRNA(Phe) + L-phenylalanine  (intracellular)
   Genes: MSMEI_3688 or MSMEI_3689
   KEGG R03660

9. L-Arginine:tRNA(Arg) ligase (AMP-forming), EC 6.1.1.19
   2 H(+) + diphosphate(3-) + AMP + Arg-tRNA(Arg) <=> ATP + L-argininium(1+) + tRNA(Arg)  (intracellular)
   Genes: MSMEI_4832
   KEGG R03646

10. L-Cysteine:tRNA(Cys) ligase (AMP-forming), EC 6.1.1.16
   H(+) + ATP + L-cysteine zwitterion + tRNA(Cys) <=> diphosphate(3-) + AMP + L-cysteinyl-tRNA(Cys)  (intracellular)
   Genes: MSMEI_5914
   KEGG R03650

11. glycine:tRNA(Gly) ligase (AMP-forming), EC 6.1.1.14
   H(+) + diphosphate(3-) + AMP + glycyl-tRNA(Gly) <=> glycine + ATP + tRNA(Gly)  (intracellular)
   Genes: MSMEI_4374
   KEGG R03654

12. L-Aspartate:tRNA(Asp) ligase (AMP-forming), EC 6.1.1.12, 6.1.1.23
   ATP + L-aspartate(1-) + tRNA(Asp) <=> diphosphate(3-) + AMP + L-aspartyl-tRNA(Asn)  (intracellular)
   Genes: MSMEI_2928
   KEGG R05577

13. L-Serine:tRNA(Ser) ligase (AMP-forming), EC 6.1.1.11
   H(+) + diphosphate(3-) + AMP + L-seryl-tRNA(Ser) <=> ATP + L-serine + tRNA(Ser)  (intracellular)
   Genes: MSMEI_6245
   KEGG R03662

14. L-Methionine:tRNAMet ligase (AMP-forming), EC 6.1.1.10
   H(+) + diphosphate(3-) + AMP + Met-tRNA(Met) <=> ATP + L-methionine zwitterion + tRNA(Met)  (intracellular)
   Genes: MSMEI_5291
   KEGG R03659

15. L-Valine:tRNAVal ligase (AMP-forming), EC 6.1.1.9
   H(+) + diphosphate(3-) + AMP + L-valyl-tRNA(Val) <=> L-valine zwitterion + ATP + tRNA(Val)  (intracellular)
   Genes: MSMEI_4513
   KEGG R03665

16. L-Alanine:tRNA(Ala) ligase (AMP-forming), EC 6.1.1.7
   H(+) + diphosphate(3-) + AMP + Ala-tRNA(Ala) <=> ATP + L-alanine zwitterion + tRNA(Ala)  (intracellular)
   Genes: MSMEI_2950
   KEGG R03038

17. L-Lysine:tRNALys ligase (AMP-forming), EC 6.1.1.6
   H(+) + ATP + L-lysinium(1+) + MNXM95609 <=> diphosphate(3-) + AMP + L-lysyl-tRNA(Lys)  (intracellular)
   Genes: MSMEI_3707 or MSMEI_5935
   KEGG R03658

18. L-Leucine:tRNA(Leu) ligase (AMP-forming), EC 6.1.1.4
   H(+) + diphosphate(3-) + AMP + Leu-tRNA(Leu) <=> L-leucine zwitterion + ATP + tRNA(Leu)  (intracellular)
   Genes: MSMEI_6729
   KEGG R03657

19. L-Threonine:tRNA(Thr) ligase (AMP-forming), EC 6.1.1.3
   H(+) + diphosphate(3-) + AMP + L-threonyl-tRNA(Thr) <=> L-threonine zwitterion + ATP + tRNA(Thr)  (intracellular)
   Genes: MSMEI_2857
   KEGG R03663

20. L-Tryptophan -tRNA(Trp) ligase (AMP-forming), EC 6.1.1.2
   H(+) + diphosphate(3-) + AMP + L-tryptophyl-tRNA(Trp) <=> ATP + tRNA(Trp) + L-tryptophan zwitterion  (intracellular)
   Genes: MSMEI_1618
   KEGG R03664

21. L-Tyrosine:tRNA(Tyr) ligase (AMP-forming), EC 6.1.1.1
   H(+) + diphosphate(3-) + AMP + L-tyrosyl-tRNA(Tyr) <=> ATP + L-tyrosine zwitterion + tRNA(Tyr)  (intracellular)
   Genes: MSMEI_3669
   KEGG R02918

22. L-proline:tRNA(Pro) ligase (AMP-forming), EC 6.1.1.15
   H(+) + diphosphate(3-) + AMP + L-prolyl-tRNA(Pro) <=> L-proline + ATP + tRNA(Pro)  (intracellular)
   Genes: MSMEI_2559
   KEGG R03661

23. 10-Formyltetrahydrofolate:L-methionyl-tRNA N-formyltransferase, EC 2.1.2.9
   (6S)-5,6,7,8-tetrahydrofolate + N-formylmethionyl-tRNA(fMet) <=> 10-formyltetrahydrofolate(2-) + Met-tRNA(Met)  (intracellular)
   Genes: MSMEI_0017 or MSMEI_2988
   KEGG R03940

Genes: MSMEI_1811, MSMEI_0017, MSMEI_2988, MSMEI_2323, MSMEI_6141, MSMEI_3087, MSMEI_2902, MSMEI_3688, MSMEI_3689, MSMEI_4832, MSMEI_5914, MSMEI_4374, MSMEI_2928, MSMEI_6245, MSMEI_5291, MSMEI_4513, MSMEI_2950, MSMEI_3707, MSMEI_5935, MSMEI_6729, MSMEI_2857, MSMEI_1618, MSMEI_3669, MSMEI_2559, MSMEI_0801, MSMEI_1056, MSMEI_1058, MSMEI_2304, MSMEI_2305, MSMEI_2307, MSMEI_2437, MSMEI_2911